2104.464 (emmamglass/Bacterial_Pathogens_GENRE_Database): genome-scale metabolic model of Mycoplasmoides pneumoniae
File 2104.464.sbml in the GitHub repository emmamglass/Bacterial_Pathogens_GENRE_Database.

The model has 560 reactions, 630 metabolites and 200 genes. Metabolites by compartment: cytosol 584, extracellular 46.
The model file names no subsystems; reactions are grouped by the subsystem or pathway that their identifiers have in BiGG, VMH, KEGG or MetaCyc, so a group may be only a fragment of its pathway.

Subsystems (reactions, genes):
- Reactions with no subsystem: 110, 35
- Pyrimidine metabolism: 49, 31
- Purine metabolism: 48, 33
- Exchange and demand reactions: 47, 0
- Transport: 42, 0
- Aminoacyl-tRNA biosynthesis: 21, 24
- Glycolysis / Gluconeogenesis: 18, 16
- Nicotinate and nicotinamide metabolism: 10, 8
- One carbon pool by folate: 10, 6
- Arginine and proline metabolism: 8, 7
- Drug metabolism - other enzymes: 8, 5
- Fructose and mannose metabolism: 7, 9
- Glycerolipid metabolism: 7, 6
- Pentose phosphate pathway: 7, 5
- Galactose metabolism: 7, 4
- Fatty acid elongation: 7, 1
- Glycerophospholipid metabolism: 6, 5
- Phenylalanine metabolism: 6, 5
- Chloroalkane and chloroalkene degradation: 6, 2
- Glycine, serine and threonine metabolism: 5, 5
- Methane metabolism: 5, 6
- Selenocompound metabolism: 5, 8
- Histidine metabolism: 5, 0
- Pentose and glucuronate interconversions: 4, 4
- Cysteine and methionine metabolism: 4, 3
- Riboflavin metabolism: 4, 5
- Pyruvate metabolism: 4, 3
- Propanoate metabolism: 4, 3
- Glutathione metabolism: 4, 2
- Porphyrin and chlorophyll metabolism: 3, 3
- Ubiquinone and other terpenoid-quinone biosynthesis: 3, 2
- Thiamine metabolism: 3, 3
- Drug metabolism - cytochrome P450: 3, 1
- Alanine, aspartate and glutamate metabolism: 3, 1
- Starch and sucrose metabolism: 3, 2
- Valine, leucine and isoleucine degradation: 3, 1
- Steroid biosynthesis: 3, 0
- Carbon fixation in photosynthetic organisms: 2, 2
- Taurine and hypotaurine metabolism: 2, 2
- Naphthalene degradation: 2, 1
- Fatty Acid Degradation: 2, 2
- Nitrogen metabolism: 2, 3
- Vitamin B6 metabolism: 2, 1
- Lipoic acid metabolism: 2, 1
- Phenylalanine, tyrosine and tryptophan biosynthesis: 2, 2
- Cyanoamino acid metabolism: 2, 0
- phosphatidylcholine biosynthesis VI: 2, 0
- Folate biosynthesis: 2, 0
- archaetidylserine and archaetidylethanolamine biosynthesis: 2, 0
- Inositol phosphate metabolism: 2, 0
- yersiniabactin biosynthesis: 2, 0
- trichloroethene degradation: 2, 0
- pyruvate fermentation to acetate and lactate I: 1, 4
- Biosynthesis of ansamycins: 1, 1
- glycerol degradation V: 1, 1
- Glyoxylate and dicarboxylate metabolism: 1, 1
- superpathway of cytosolic glycolysis (plants), pyruvate dehydrogenase and TCA cycle: 1, 1
- Metabolism of xenobiotics by cytochrome P450: 1, 1
- Tyrosine metabolism: 1, 1
- Retinol metabolism: 1, 1
- Citrate cycle (TCA cycle): 1, 1
- molybdenum cofactor biosynthesis: 1, 2
- Sulfur metabolism: 1, 2
- Pantothenate and CoA biosynthesis: 1, 1
- Styrene degradation: 1, 1
- Tryptophan metabolism: 1, 1
- Aminobenzoate degradation: 1, 1
- Ascorbate and aldarate metabolism: 1, 3
- Lysine biosynthesis: 1, 1
- Peptidoglycan biosynthesis: 1, 1
- Terpenoid backbone biosynthesis: 1, 1
- N-Glycan biosynthesis: 1, 1
- beta-Alanine metabolism: 1, 1
- unsaturated, even numbered fatty acid beta-oxidation: 1, 1
- Sphingolipid metabolism: 1, 1
- L-tyrosine degradation III: 1, 0
- lovastatin biosynthesis: 1, 0
- pyridoxal 5'-phosphate biosynthesis II: 1, 0
- 4-aminophenol degradation: 1, 0
- L-phenylalanine degradation III: 1, 0
- nitrite-dependent anaerobic methane oxidation: 1, 0
- nitrogen fixation I (ferredoxin): 1, 0
- iron reduction and absorption: 1, 0
- hydrogen production I: 1, 0
- superpathway of histidine, purine, and pyrimidine biosynthesis: 1, 0
- superpathway of coenzyme A biosynthesis III (mammals): 1, 0
- Valine, leucine and isoleucine biosynthesis: 1, 0
- nitrogen fixation II (flavodoxin): 1, 0
- histamine degradation: 1, 0
- Biosynthesis of 12-, 14- and 16-membered macrolides: 1, 0

Biomass reaction Biomass Reaction: 0.4 Protein biosynthesis + 0.15 RNA transcription + 0.05 DNA replication + 0.05 Lipid + 0.2 Cofactor Pool + 20 H2O + 20 ATP => Biomass + 20 ADP + 20 Phosphate